Shewanella_sediminis_HAW-EB3_SEED_model (yw595/SEED): Tryptophan synthesis
Organism: Shewanella sediminis
9 reactions and 7 genes.

1. Chorismate pyruvate-lyase (amino-accepting), EC 4.1.3.27
   L-Glutamine + Chorismate → Pyruvate + L-Glutamate + H+ + Anthranilate  (cytosol)
   Genes: peg.1482 and peg.1483

2. N-(5-Phospho-D-ribosyl)anthranilate:pyrophosphate, EC 2.4.2.18
   Anthranilate + PRPP → PPi + N-5-phosphoribosyl-anthranilate  (cytosol)
   Genes: peg.1481

3. N-(5-Phospho-beta-D-ribosyl)anthranilate ketol-isomerase, EC 5.3.1.24
   N-5-phosphoribosyl-anthranilate ⇌ 1-(2-carboxyphenylamino)-1-deoxyribulose 5-phosphate  (cytosol)
   Genes: peg.1480

4. 1-(2-Carboxyphenylamino)-1-deoxy-D-ribulose-5-phosphate, EC 4.1.1.48
   H+ + 1-(2-carboxyphenylamino)-1-deoxyribulose 5-phosphate → H2O + CO2 + Indoleglycerol phosphate  (cytosol)
   Genes: peg.1480

5. (1S,2R)-1-C-(indol-3-yl)glycerol 3-phosphate, EC 4.2.1.20
   Indoleglycerol phosphate ⇌ Glyceraldehyde3-phosphate + indol  (cytosol)
   Genes: peg.1478 and peg.1479

6. L-Serine hydro-lyase (adding indoleglycerol-phosphate), EC 4.2.1.20
   L-Serine + Indoleglycerol phosphate ⇌ H2O + L-Tryptophan + Glyceraldehyde3-phosphate  (cytosol)
   Genes: peg.1478 and peg.1479

7. L-Serine hydro-lyase (adding indoleglycerol-phosphate), EC 4.2.1.122, 4.2.1.20
   L-Serine + indol ⇌ H2O + L-Tryptophan  (cytosol)
   Genes: peg.1478 and peg.1479

8. N-(5'-Phospho-D-ribosylformimino)-5-amino-1-, EC 5.3.1.16
   phosphoribosylformiminoaicar-phosphate ⇌ phosphoribulosylformimino-AICAR-phosphate  (cytosol)
   Genes: peg.2254

9. Chorismate pyruvate-lyase (amino-accepting), EC 4.1.3.27
   NH3 + Chorismate → H2O + Pyruvate + H+ + Anthranilate  (cytosol)
   Genes: peg.1482 and peg.1483

Genes: peg.1482, peg.1483, peg.2254, peg.1478, peg.1479, peg.1480, peg.1481